Riboflavin metabolism in an organism or community that the file does not name
Subsystem of N_pharaonis (ankueken/network_reduction_by_balanced_complexes), a genome-scale metabolic model of an organism or community that the file does not name. It holds 11 reactions.
The model file names no subsystems; reactions are grouped by the subsystem or pathway that their identifiers have in BiGG, VMH, KEGG or MetaCyc, so a group may be only a fragment of its pathway.

reaction | equation | compartment | EC | gene rule | PMID
R00160: FAD nucleotidohydrolase | FAD + H2O → AMP + 2 H+ + FMN | intracellular | - | - | -
R00548: Riboflavin-5-phosphate phosphohydrolase (acid optimum) | H2O + FMN → Riboflavin + Phosphate | intracellular | - | - | -
R00549: ATP:riboflavin 5'-phosphotransferase | Riboflavin + ATP → ADP + H+ + FMN | intracellular | - | - | -
R00161: ATP:FMN adenylyltransferase | ATP + FMN → PPi + FAD | intracellular | - | - | -
R07281: 3,4-Dihydroxy-2-butanone 4-phosphate synthase | D-Ribulose5-phosphate → 3-4-dihydroxy-2-butanone4-phosphate + Formate + H+ | intracellular | - | - | -
R04457: 6,7-Dimethyl-8-(1-D-ribityl)lumazine:6,7-dimethyl-8-(1-D-ribityl) | 3-4-dihydroxy-2-butanone4-phosphate + 4--1-D-Ribitylamino-5-aminouracil → 6-7-Dimethyl-8--1-D-ribityllumazine + 2 H2O + Phosphate + H+ | intracellular | - | - | -
R00066: 6,7-Dimethyl-8-(1-D-ribityl)lumazine:6,7-dimethyl-8-(1-D-ribityl) | 2 6-7-Dimethyl-8--1-D-ribityllumazine + H+ → Riboflavin + 4--1-D-Ribitylamino-5-aminouracil | intracellular | - | - | -
R00425: GTP 7,8-8,9-dihydrolase (pyrophosphate-forming) | 3 H2O + GTP → PPi + 2,5-Diamino-6-(5'-phosphoribosylamino)-4-pyrimidineone + Formate + 3 H+ | intracellular | - | - | -
R03459: 2,5-Diamino-6-hydroxy-4-(5-phosphoribosylamino)-pyrimidine | H2O + 2,5-Diamino-6-(5'-phosphoribosylamino)-4-pyrimidineone → NH3 + 5-Amino-6--5-phosphoribosylaminouracil | intracellular | - | - | -
R03458: 5-amino-6-(5-phosphoribitylamino)uracil:NADP+ 1'-oxidoreductase | NADPH + 5-Amino-6--5-phosphoribosylaminouracil + H+ → 5-Amino-6--5-phosphoribitylaminouracil + NADP | intracellular | - | - | -
R07280: pyrimidine phosphatase | 5-Amino-6--5-phosphoribitylaminouracil + H2O → Phosphate + 4--1-D-Ribitylamino-5-aminouracil | intracellular | - | - | -